Cardiolipin Biosynthesis CL(18:2(9Z,12Z)/18:2(9Z,12Z)/20:4(5Z,8Z,11Z,14Z)/16:0) (SMP0029411, PW030288)

Organism: Homo sapiens
Category: Metabolite Pathway / Metabolic

Reactions
1. NADH + Dihydroxyacetone phosphate + Hydrogen Ion => NAD + Glycerol 3-phosphate; enzyme: Glycerol-3-phosphate dehydrogenase [NAD(+)], cytoplasmic (GPD1)
2. Linoleoyl-CoA + Glycerol 3-phosphate => Coenzyme A + LPA(18:2(9Z,12Z)/0:0); enzyme: Glycerol-3-phosphate acyltransferase 1, mitochondrial (GPAM)
3. Linoleoyl-CoA + LPA(18:2(9Z,12Z)/0:0) => Coenzyme A + PA(18:2(9Z,12Z)/18:2(9Z,12Z)); enzyme: 1-acyl-sn-glycerol-3-phosphate acyltransferase epsilon (AGPAT5)
4. Cytidine triphosphate + PA(18:2(9Z,12Z)/18:2(9Z,12Z)) => CDP-DG(18:2(9Z,12Z)/18:2(9Z,12Z)) + Pyrophosphate; enzyme: Phosphatidate cytidylyltransferase 2 (CDS2); EC 2.7.7.41
5. CDP-DG(18:2(9Z,12Z)/18:2(9Z,12Z)) + Glycerol 3-phosphate => Cytidine monophosphate + PGP(18:2(9Z,12Z)/18:2(9Z,12Z)); enzyme: CDP-diacylglycerol--glycerol-3-phosphate 3-phosphatidyltransferase, mitochondrial (PGS1); EC 2.7.8.5
6. Water + PGP(18:2(9Z,12Z)/18:2(9Z,12Z)) => Phosphate + PG(18:2(9Z,12Z)/18:2(9Z,12Z)); enzyme: Phosphatidylglycerophosphatase and protein-tyrosine phosphatase 1 (PTPMT1)
7. PG(18:2(9Z,12Z)/18:2(9Z,12Z)) + CDP-DG(20:4(5Z,8Z,11Z,14Z)/16:0) => Cytidine monophosphate + CL(18:2(9Z,12Z)/18:2(9Z,12Z)/20:4(5Z,8Z,11Z,14Z)/16:0); enzyme: Cardiolipin synthase (CRLS1)

Linked pathways
Glycolysis via Dihydroxyacetone phosphate

Proteins
Phosphatidate cytidylyltransferase 2 (CDS2, O95674); Cardiolipin synthase (CRLS1, Q9UJA2); CDP-diacylglycerol--glycerol-3-phosphate 3-phosphatidyltransferase, mitochondrial (PGS1, Q32NB8); Glycerol-3-phosphate acyltransferase 1, mitochondrial (GPAM, Q9HCL2); Glycerol-3-phosphate dehydrogenase [NAD(+)], cytoplasmic (GPD1, P21695); Phosphatidylglycerophosphatase and protein-tyrosine phosphatase 1 (PTPMT1, Q8WUK0); 1-acyl-sn-glycerol-3-phosphate acyltransferase epsilon (AGPAT5, Q9NUQ2)

Metabolites
CDP-DG(18:2(9Z,12Z)/18:2(9Z,12Z)); CDP-DG(20:4(5Z,8Z,11Z,14Z)/16:0); CL(18:2(9Z,12Z)/18:2(9Z,12Z)/20:4(5Z,8Z,11Z,14Z)/16:0); Coenzyme A; Cytidine monophosphate; Cytidine triphosphate; Dihydroxyacetone phosphate; Glycerol 3-phosphate; Hydrogen Ion; LPA(18:2(9Z,12Z)/0:0); Linoleoyl-CoA; NAD; NADH; PA(18:2(9Z,12Z)/18:2(9Z,12Z)); PG(18:2(9Z,12Z)/18:2(9Z,12Z)); PGP(18:2(9Z,12Z)/18:2(9Z,12Z)); Phosphate; Pyrophosphate; Water

Summary
Cardiolipin (CL) is an important component of the inner mitochondrial membrane where it constitutes about 20% of the total lipid composition. It is essential for the optimal function of numerous enzymes that are involved in mitochondrial energy metabolism. (Wikipedia) Cardiolipin biosynthesis occurs mainly in the mitochondria, but there also exists an alternative synthesis route for CDP-diacylglycerol that takes place in the endoplasmic reticulum. This second route may supplement this pathway. All membrane-localized enzymes are coloured dark green in the image. First, dihydroxyacetone phosphate (or glycerone phosphate) from glycolysis is used by the cytosolic enzyme glycerol-3-phosphate dehydrogenase [NAD(+)] to synthesize sn-glycerol 3-phosphate. Second, the mitochondrial outer membrane enzyme glycerol-3-phosphate acyltransferase esterifies an acyl-group to the sn-1 position of sn-glycerol 3-phosphate to form 1-acyl-sn-glycerol 3-phosphate (lysophosphatidic acid or LPA). Third, the enzyme 1-acyl-sn-glycerol-3-phosphate acyltransferase converts LPA into phosphatidic acid (PA or 1,2-diacyl-sn-glycerol 3-phosphate) by esterifying an acyl-group to the sn-2 position of the glycerol backbone. PA is then transferred to the inner mitochondrial membrane to continue cardiolipin synthesis. Fourth, magnesium-dependent phosphatidate cytidylyltransferase catalyzes the conversion of PA into CDP-diacylglycerol. Fifth, CDP-diacylglycerol--glycerol-3-phosphate 3-phosphatidyltransferase synthesizes phosphatidylglycerophosphate (PGP). Sixth, phosphatidylglycerophosphatase and protein-tyrosine phosphatase dephosphorylates PGP to form phosphatidylglycerol (PG). Last, cardiolipin synthase catalyzes the synthesis of cardiolipin by transferring a phosphatidyl group from a second CDP-diacylglycerol to PG. It requires a divalent metal cation cofactor.

References
PMID 16678169, PMID 21173190, PMID 22409430, PMID 18238778, PMID 16460752, PMID 24549054, PMID 7772607, PMID 14702039, PMID 17974005